CoA synthesis in Escherichia coli HM46
Subsystem of AGORA2 Escherichia coli HM46, a genome-scale metabolic model of Escherichia coli HM46, version 2.01. It holds 13 reactions and 11 genes.

1. ATP:Pantothenate 4-Phosphotransferase, EC 2.7.1.33
   ATP + pantetheine ⇌ ADP + proton + Pantetheine 4-phosphate  (cytosol)
   Genes: 1308982.3.4782_7.peg

2. Phosphopantetheine Adenylyltransferase (Ec 2.7.7.3)
   ATP + proton + Pantetheine 4-phosphate → Dephospho-CoA + Diphosphate  (cytosol)
   Genes: 1308982.3.3830_15.peg

3. Dephospho Coenzyme A Kinase, EC 2.7.1.24
   ATP + Dephospho-CoA → ADP + Coenzyme A + proton  (cytosol)
   Genes: 1308982.3.99_12.peg

4. 2 dehydropantoate formaldehyde lyase 3 methyl 2 oxobutanoate forming
   2-Dehydropantoate ⇌ 3-methyl-2-oxobutanoate + formaldehyde  (cytosol)
   Genes: HM46_RS23490

5. 3-methyl-2-oxobutanoate hydroxymethyltransferase, EC 2.1.2.11
   3-methyl-2-oxobutanoate + Water + 5,10-Methylenetetrahydrofolate → 2-Dehydropantoate + 5,6,7,8-Tetrahydrofolate  (cytosol)
   Genes: 1308982.3.68.peg

6. 2-dehydropantoate 2-reductase, EC 1.1.1.169
   2-Dehydropantoate + proton + Nicotinamide adenine dinucleotide phosphate - reduced → Nicotinamide adenine dinucleotide phosphate + (R)-Pantoate  (cytosol)
   Genes: 1308982.3.1370.peg

7. pantothenate synthase, EC 6.3.2.1
   beta-alanine + ATP + (R)-Pantoate → AMP + proton + (R)-Pantothenate + Diphosphate  (cytosol)
   Genes: 1308982.3.69.peg

8. Pantothenate Kinase, EC 2.7.1.33
   ATP + (R)-Pantothenate → D-4-Phosphopantothenate + ADP + proton  (cytosol)
   Genes: 1308982.3.4782_7.peg

9. Phosphopantothenate-Cysteine Ligase, EC 6.3.2.-, 6.3.2.5
   D-4-Phosphopantothenate + ATP + L-cysteine → N-((R)-4-Phosphopantothenoyl)-L-cysteine + AMP + proton + Diphosphate  (cytosol)
   Genes: HM46_RS19390

10. Phosphopantothenoylcysteine Decarboxylase, EC 4.1.1.36
   N-((R)-4-Phosphopantothenoyl)-L-cysteine + proton → Carbon dioxide + Pantetheine 4-phosphate  (cytosol)
   Genes: 1308982.3.3835.peg

11. (R)-4-Phosphopantothenate:L-Cysteine Ligase Ec:6.3.2.5
   D-4-Phosphopantothenate + CTP + L-cysteine → N-((R)-4-Phosphopantothenoyl)-L-cysteine + CMP + proton + Diphosphate  (cytosol)
   Genes: 1308982.3.3835.peg

12. acyl-carrier protein synthase, EC 2.7.8.7
   apoprotein + Coenzyme A → acyl carrier protein + proton + adenosine 3,5-bismonophosphate(4-)  (cytosol)
   Genes: HM46_RS21160

13. [acyl-carrier-protein] phosphodiesterase, EC 3.1.4.14
   acyl carrier protein + Water → apoprotein + proton + Pantetheine 4-phosphate  (cytosol)
   Genes: HM46_RS06845